# Cardiolipin Biosynthesis CL(16:0/16:0/22:5(7Z,10Z,13Z,16Z,19Z)/16:1(9Z)) (SMP0077233, PW078249)

Organism: Bos taurus
Category: Metabolite Pathway / Metabolic
Propagated by homology from SMP0027035

## Summary
Cardiolipin (CL) is an important component of the inner mitochondrial membrane where it constitutes about 20% of the total lipid composition. It is essential for the optimal function of numerous enzymes that are involved in mitochondrial energy metabolism. (Wikipedia) Cardiolipin biosynthesis occurs mainly in the mitochondria, but there also exists an alternative synthesis route for CDP-diacylglycerol that takes place in the endoplasmic reticulum. This second route may supplement this pathway. All membrane-localized enzymes are coloured dark green in the image. First, dihydroxyacetone phosphate (or glycerone phosphate) from glycolysis is used by the cytosolic enzyme glycerol-3-phosphate dehydrogenase [NAD(+)] to synthesize sn-glycerol 3-phosphate. Second, the mitochondrial outer membrane enzyme glycerol-3-phosphate acyltransferase esterifies an acyl-group to the sn-1 position of sn-glycerol 3-phosphate to form 1-acyl-sn-glycerol 3-phosphate (lysophosphatidic acid or LPA). Third, the enzyme 1-acyl-sn-glycerol-3-phosphate acyltransferase converts LPA into phosphatidic acid (PA or 1,2-diacyl-sn-glycerol 3-phosphate) by esterifying an acyl-group to the sn-2 position of the glycerol backbone. PA is then transferred to the inner mitochondrial membrane to continue cardiolipin synthesis. Fourth, magnesium-dependent phosphatidate cytidylyltransferase catalyzes the conversion of PA into CDP-diacylglycerol. Fifth, CDP-diacylglycerol--glycerol-3-phosphate 3-phosphatidyltransferase synthesizes phosphatidylglycerophosphate (PGP). Sixth, phosphatidylglycerophosphatase and protein-tyrosine phosphatase dephosphorylates PGP to form phosphatidylglycerol (PG). Last, cardiolipin synthase catalyzes the synthesis of cardiolipin by transferring a phosphatidyl group from a second CDP-diacylglycerol to PG. It requires a divalent metal cation cofactor.

## Proteins
Glycerol-3-phosphate dehydrogenase [NAD(+)], cytoplasmic (GPD1, Q5EA88); Phosphatidate cytidylyltransferase 2 (CDS2, A0JNC1); Dihydroxyacetone phosphate acyltransferase (GNPAT, A4IF87); CDP-diacylglycerol--glycerol-3-phosphate 3-phosphatidyltransferase, mitochondrial (PGS1, Q2KJ28); CRLS1 protein (CRLS1, A5PJS7); Protein tyrosine phosphatase, mitochondrial 1 (PTPMT1, Q2NKZ7); 1-acyl-sn-glycerol-3-phosphate acyltransferase delta (AGPAT4, Q5E9R2)

## Metabolites
CDP-DG(16:0/16:0); CDP-DG(22:5(7Z,10Z,13Z,16Z,19Z)/16:1(9Z)); CL(16:0/16:0/22:5(7Z,10Z,13Z,16Z,19Z)/16:1(9Z)); Coenzyme A; Cytidine monophosphate; Cytidine triphosphate; Dihydroxyacetone phosphate; Glycerol 3-phosphate; Hydrogen Ion; LPA(16:0/0:0); NAD; NADH; PA(16:0/16:0); PG(16:0/16:0); PGP(16:0/16:0); Palmityl-CoA; Phosphate; Pyrophosphate; Water

## Reactions
1. NADH + Dihydroxyacetone phosphate + Hydrogen Ion => NAD + Glycerol 3-phosphate; catalysed by Glycerol-3-phosphate dehydrogenase [NAD(+)], cytoplasmic (GPD1)
2. Palmityl-CoA + Glycerol 3-phosphate => Coenzyme A + LPA(16:0/0:0); catalysed by Dihydroxyacetone phosphate acyltransferase (GNPAT)
3. Palmityl-CoA + LPA(16:0/0:0) => Coenzyme A + PA(16:0/16:0); catalysed by 1-acyl-sn-glycerol-3-phosphate acyltransferase delta (AGPAT4)
4. Transport: PA(16:0/16:0) [Mitochondrial Outer Membrane] => PA(16:0/16:0) [Mitochondrial Inner Membrane]
5. Cytidine triphosphate + PA(16:0/16:0) => Pyrophosphate + CDP-DG(16:0/16:0); catalysed by Phosphatidate cytidylyltransferase 2 (CDS2); EC 2.7.7.41
6. Glycerol 3-phosphate + CDP-DG(16:0/16:0) => Cytidine monophosphate + PGP(16:0/16:0); catalysed by CDP-diacylglycerol--glycerol-3-phosphate 3-phosphatidyltransferase, mitochondrial (PGS1); EC 2.7.8.5
7. Water + PGP(16:0/16:0) => PG(16:0/16:0) + Phosphate; catalysed by Protein tyrosine phosphatase, mitochondrial 1 (PTPMT1)
8. PG(16:0/16:0) + CDP-DG(22:5(7Z,10Z,13Z,16Z,19Z)/16:1(9Z)) => Cytidine monophosphate + CL(16:0/16:0/22:5(7Z,10Z,13Z,16Z,19Z)/16:1(9Z)); catalysed by CRLS1 protein (CRLS1)

## Linked pathways
Glycolysis via Dihydroxyacetone phosphate

## References
PMID 22409430, PMID 16305752, PMID 19393038